A KEGG organism pathway
Organism: Methylosinus sp. C49 (Prokaryotes > Bacteria > Alphaproteobacteria > Methylosinus)
Derived from the reference map by orthology, which does not show that the pathway is active here.

Reaction sequence 1
(1) IMP => Xanthosine 5'-phosphate. IMP + NAD+ + H2O <=> Xanthosine 5'-phosphate + NADH + H+ (R01130, EC 1.1.1.205). Catalysed by IMP dehydrogenase: guaB (MSC49_22200).
(2) Xanthosine 5'-phosphate => GMP. ATP + Xanthosine 5'-phosphate + Ammonia <=> AMP + Diphosphate + GMP (R01230, EC 6.3.5.2). Catalysed by GMP synthase (glutamine-hydrolysing): MSC49_15220, guaA (MSC49_29720). Alternatively: ATP + Xanthosine 5'-phosphate + L-Glutamine + H2O <=> AMP + Diphosphate + GMP + L-Glutamate (R01231, EC 6.3.5.2). Catalysed by GMP synthase (glutamine-hydrolysing): MSC49_15220, guaA.
(3) GMP <=> GDP. ATP + GMP <=> ADP + GDP (R00332, EC 2.7.4.8). Catalysed by guanylate kinase: gmk (MSC49_06150).
(4) GDP <=> GTP. ATP + GDP <=> ADP + GTP (R00330, EC 2.7.4.6). Catalysed by nucleoside-diphosphate kinase: ndk (MSC49_23370).

Reaction sequence 2
(1) UMP <=> UDP. ATP + UMP <=> ADP + UDP (R00158, EC 2.7.4.22). Catalysed by uridylate kinase: pyrH (MSC49_25820).
(2) UDP <=> UTP. ATP + UDP <=> ADP + UTP (R00156, EC 2.7.4.6). Catalysed by nucleoside-diphosphate kinase: ndk.
(3) UTP => CTP. ATP + UTP + Ammonia <=> ADP + Orthophosphate + CTP (R00571, EC 6.3.4.2). Catalysed by CTP synthase: pyrG (MSC49_08470). Alternatively: ATP + UTP + L-Glutamine + H2O <=> ADP + Orthophosphate + CTP + L-Glutamate (R00573, EC 6.3.4.2). Catalysed by CTP synthase: pyrG.
(4) CTP <=> CDP. ATP + CDP <=> ADP + CTP (R00570, EC 2.7.4.6). Catalysed by nucleoside-diphosphate kinase: ndk.

Reaction sequence 3
(1) IMP => N6-(1,2-Dicarboxyethyl)-AMP. GTP + IMP + L-Aspartate <=> GDP + Orthophosphate + N6-(1,2-Dicarboxyethyl)-AMP (R01135, EC 6.3.4.4). Catalysed by adenylosuccinate synthase: purA (MSC49_29450).
(2) N6-(1,2-Dicarboxyethyl)-AMP => AMP. N6-(1,2-Dicarboxyethyl)-AMP <=> Fumarate + AMP (R01083, EC 4.3.2.2). Catalysed by adenylosuccinate lyase: purB (MSC49_00070).
(3) AMP <=> ADP. ATP + AMP <=> 2 ADP (R00127, EC 2.7.4.3). Catalysed by adenylate kinase: adk (MSC49_34760).
(4) ADP <=> ATP. ATP + NDP <=> ADP + Nucleoside triphosphate (R00331, EC 2.7.4.6). Catalysed by nucleoside-diphosphate kinase: ndk.

Reaction sequence 4
(1) ADP => dADP. dADP + Thioredoxin disulfide + H2O <=> Thioredoxin + ADP (R02017, EC 1.17.4.1). Catalysed by ribonucleoside-diphosphate reductase alpha chain: nrdJ (MSC49_26440), MSC49_40150.
(2) dADP <=> dATP. ATP + dADP <=> ADP + dATP (R01137, EC 2.7.4.6). Catalysed by nucleoside-diphosphate kinase: ndk.
(3) New starting compound: GDP => dGDP. dGDP + Thioredoxin disulfide + H2O <=> GDP + Thioredoxin (R02019, EC 1.17.4.1). Catalysed by ribonucleoside-diphosphate reductase alpha chain: nrdJ, MSC49_40150.
(4) dGDP <=> dGTP. ATP + dGDP <=> ADP + dGTP (R01857, EC 2.7.4.6). Catalysed by nucleoside-diphosphate kinase: ndk.
(5) New starting compound: CDP => dCDP. dCDP + Thioredoxin disulfide + H2O <=> Thioredoxin + CDP (R02024, EC 1.17.4.1). Catalysed by ribonucleoside-diphosphate reductase alpha chain: nrdJ, MSC49_40150.
(6) dCDP <=> dCTP. ATP + dCDP <=> ADP + dCTP (R02326, EC 2.7.4.6). Catalysed by nucleoside-diphosphate kinase: ndk.
(7) New starting compound: UDP <=> dUDP. dUDP + Thioredoxin disulfide + H2O <=> Thioredoxin + UDP (R02018, EC 1.17.4.1). Catalysed by ribonucleoside-diphosphate reductase alpha chain: nrdJ, MSC49_40150.
(8) dUDP <=> dUTP. ATP + dUDP <=> ADP + dUTP (R02331, EC 2.7.4.6). Catalysed by nucleoside-diphosphate kinase: ndk.

Reaction sequence 5
(1) UDP <=> dUDP. Reaction R02018 (nrdJ, MSC49_40150), as in step 7 of reaction sequence 4.
(2) dUDP <=> dUTP. Reaction R02331 (ndk), as in step 8 of reaction sequence 4.
(3) dUTP => dUMP. dUTP + H2O <=> dUMP + Diphosphate (R02100, EC 3.6.1.23). Catalysed by dUTP diphosphatase: dut (MSC49_30940).
(4) dUMP => dTMP. 5,10-Methylenetetrahydrofolate + dUMP + NADPH + H+ <=> Tetrahydrofolate + dTMP + NADP+ (R06613, EC 2.1.1.148). Catalysed by thymidylate synthase (FAD): thyX (MSC49_31180).
(5) dTMP => dTDP. ATP + dTMP <=> ADP + dTDP (R02094, EC 2.7.4.9). Catalysed by dTMP kinase: tmk (MSC49_24210).
(6) dTDP <=> dTTP. ATP + dTDP <=> ADP + dTTP (R02093, EC 2.7.4.6). Catalysed by nucleoside-diphosphate kinase: ndk.

Reaction sequence 6 (genes listed for only part of it)
(1) AMP => IMP. Reaction R00181. No gene is listed for this step.
(2) IMP => Inosine. IMP + H2O <=> Inosine + Orthophosphate (R01126, EC 3.1.3.5). Catalysed by 5'/3'-nucleotidase: surE (MSC49_25120).
(3) From the substrate of step 1: AMP => Adenosine. AMP + H2O <=> Adenosine + Orthophosphate (R00183, EC 3.1.3.5). Catalysed by 5'/3'-nucleotidase: surE.
(4) Adenosine => Inosine. Adenosine + H2O <=> Inosine + Ammonia (R01560, EC 3.5.4.4). Catalysed by purine-nucleoside/S-methyl-5'-thioadenosine phosphorylase / adenosine deaminase: MSC49_35260.
(5) Inosine <=> Hypoxanthine. Inosine + Orthophosphate <=> Hypoxanthine + alpha-D-Ribose 1-phosphate (R01863, EC 2.4.2.1). Catalysed by purine-nucleoside phosphorylase: deoD (MSC49_26070); purine-nucleoside/S-methyl-5'-thioadenosine phosphorylase / adenosine deaminase: MSC49_35260.
(6) Hypoxanthine => Xanthine. Reaction R01768 or R01769. No gene is listed for this step.
(7) Xanthine => Urate. Reaction R02103 or R02107. No gene is listed for this step.

Reaction sequence 7 (genes listed for only part of it)
(1) GMP => Guanosine. GMP + H2O <=> Guanosine + Orthophosphate (R01227, EC 3.1.3.5). Catalysed by 5'/3'-nucleotidase: surE.
(2) Guanosine <=> Guanine. Guanosine + Orthophosphate <=> Guanine + alpha-D-Ribose 1-phosphate (R02147, EC 2.4.2.1). Catalysed by purine-nucleoside phosphorylase: deoD; purine-nucleoside/S-methyl-5'-thioadenosine phosphorylase / adenosine deaminase: MSC49_35260.
(3) Guanine => Xanthine. Reaction R01676. No gene is listed for this step.
(4) Xanthine => Urate. Reaction R02103 or R02107. No gene is listed for this step.

Further reactions
  Adenine <=> AMP. AMP + Diphosphate <=> Adenine + 5-Phospho-alpha-D-ribose 1-diphosphate (R00190, EC 2.4.2.7). Catalysed by adenine phosphoribosyltransferase: apt (MSC49_11580).
  dGTP => Deoxyguanosine. dGTP + H2O <=> Deoxyguanosine + Triphosphate (R01856, EC 3.1.5.1). Catalysed by dGTPase: MSC49_25250.
  dGMP => Deoxyguanosine. dGMP + H2O <=> Deoxyguanosine + Orthophosphate (R01968, EC 3.1.3.5, 3.1.3.89). Catalysed by 5'/3'-nucleotidase: surE; 5'-nucleotidase: MSC49_10330, MSC49_40170.
  Deoxyguanosine <=> Guanine. Deoxyguanosine + Orthophosphate <=> Guanine + 2-Deoxy-D-ribose 1-phosphate (R01969, EC 2.4.2.1). Catalysed by purine-nucleoside phosphorylase: deoD.
  Guanine => GMP. GMP + Diphosphate <=> Guanine + 5-Phospho-alpha-D-ribose 1-diphosphate (R01229, EC 2.4.2.22). Catalysed by xanthine phosphoribosyltransferase: gpt (MSC49_13490).
  dGMP <=> dGDP. ATP + dGMP <=> ADP + dGDP (R02090, EC 2.7.4.8). Catalysed by guanylate kinase: gmk.
  Cytosine => Uracil. Cytosine + H2O <=> Uracil + Ammonia (R00974, EC 3.5.4.1). Catalysed by cytosine/creatinine deaminase: cdd (MSC49_21770).
  UMP => Uridine. UMP + H2O <=> Uridine + Orthophosphate (R00963, EC 3.1.3.5). Catalysed by 5'/3'-nucleotidase: surE.
  CMP => Cytidine. CMP + H2O <=> Cytidine + Orthophosphate (R00511, EC 3.1.3.5). Catalysed by 5'/3'-nucleotidase: surE.
  CMP <=> CDP. ATP + CMP <=> ADP + CDP (R00512, EC 2.7.4.25). Catalysed by CMP/dCMP kinase: cmk (MSC49_20840).
  dUMP => dUDP. ATP + dUMP <=> ADP + dUDP (R02098, EC 2.7.4.9). Catalysed by dTMP kinase: tmk.
  dUMP => Deoxyuridine. dUMP + H2O <=> Deoxyuridine + Orthophosphate (R02102, EC 3.1.3.5, 3.1.3.89). Catalysed by 5'/3'-nucleotidase: surE; 5'-nucleotidase: MSC49_10330, MSC49_40170.
  dCMP => Deoxycytidine. dCMP + H2O <=> Deoxycytidine + Orthophosphate (R01664, EC 3.1.3.5, 3.1.3.89). Catalysed by 5'/3'-nucleotidase: surE; 5'-nucleotidase: MSC49_10330, MSC49_40170.
  dCMP <=> dCDP. ATP + dCMP <=> ADP + dCDP (R01665, EC 2.7.4.25). Catalysed by CMP/dCMP kinase: cmk.
  dCTP => dUTP. dCTP + H2O <=> dUTP + Ammonia (R02325, EC 3.5.4.13). Catalysed by dCTP deaminase: dcd (MSC49_27040).
  dTMP => Thymidine. dTMP + H2O <=> Thymidine + Orthophosphate (R01569, EC 3.1.3.5, 3.1.3.89). Catalysed by 5'/3'-nucleotidase: surE; 5'-nucleotidase: MSC49_10330, MSC49_40170.
  dTTP => dTMP. dTTP + H2O <=> dTMP + Diphosphate (R11323, EC 3.6.1.9, 3.6.1.-). Catalysed by nucleoside triphosphate diphosphatase: mazG (MSC49_24290); nucleoside triphosphate pyrophosphatase: MSC49_05270, MSC49_18180.
  Adenosine <=> Adenine. Adenosine + Orthophosphate <=> Adenine + alpha-D-Ribose 1-phosphate (R01561, EC 2.4.2.1). Catalysed by purine-nucleoside phosphorylase: deoD; purine-nucleoside/S-methyl-5'-thioadenosine phosphorylase / adenosine deaminase: MSC49_35260.
  Xanthine => Xanthosine 5'-phosphate. Xanthosine 5'-phosphate + Diphosphate <=> Xanthine + 5-Phospho-alpha-D-ribose 1-diphosphate (R02142, EC 2.4.2.22). Catalysed by xanthine phosphoribosyltransferase: gpt.
  Xanthosine 5'-phosphate => Xanthosine. Xanthosine 5'-phosphate + H2O <=> Xanthosine + Orthophosphate (R02719, EC 3.1.3.5). Catalysed by 5'/3'-nucleotidase: surE.
  Xanthosine <=> Xanthine. Xanthosine + Orthophosphate <=> Xanthine + alpha-D-Ribose 1-phosphate (R02297, EC 2.4.2.1). Catalysed by purine-nucleoside phosphorylase: deoD.
  ATP => AMP. ATP + H2O <=> AMP + Diphosphate (R00087, EC 3.6.1.9). Catalysed by nucleoside triphosphate diphosphatase: mazG.
  GTP => GMP. GTP + H2O <=> GMP + Diphosphate (R00426, EC 3.6.1.9). Catalysed by nucleoside triphosphate diphosphatase: mazG.
  UTP => UMP. UTP + H2O <=> UMP + Diphosphate (R00662, EC 3.6.1.9, 3.6.1.-). Catalysed by nucleoside triphosphate diphosphatase: mazG; nucleoside triphosphate pyrophosphatase: MSC49_05270, MSC49_18180.
  CTP => CMP. CTP + H2O <=> CMP + Diphosphate (R00515, EC 3.6.1.9, 3.6.1.-). Catalysed by nucleoside triphosphate diphosphatase: mazG; nucleoside triphosphate pyrophosphatase: MSC49_05270, MSC49_18180.
  XTP => Xanthosine 5'-phosphate. XTP + H2O <=> Xanthosine 5'-phosphate + Diphosphate (R02720, EC 3.6.1.66). Catalysed by XTP/dITP diphosphohydrolase: MSC49_18380.
  dIDP <=> dITP. ATP + dIDP <=> ADP + dITP (R03530, EC 2.7.4.6). Catalysed by nucleoside-diphosphate kinase: ndk.
  dITP => 2'-Deoxyinosine 5'-phosphate. dITP + H2O <=> 2'-Deoxyinosine 5'-phosphate + Diphosphate (R03531, EC 3.6.1.66). Catalysed by XTP/dITP diphosphohydrolase: MSC49_18380.
  2'-Deoxyinosine 5'-phosphate => Deoxyinosine. 2'-Deoxyinosine 5'-phosphate + H2O <=> Deoxyinosine + Orthophosphate (R12958, EC 3.1.3.5, 3.1.3.89). Catalysed by 5'/3'-nucleotidase: surE; 5'-nucleotidase: MSC49_10330, MSC49_40170.
  Deoxyinosine <=> Hypoxanthine. Deoxyinosine + Orthophosphate <=> Hypoxanthine + 2-Deoxy-D-ribose 1-phosphate (R02748, EC 2.4.2.1). Catalysed by purine-nucleoside phosphorylase: deoD.
  IDP <=> ITP. ATP + IDP <=> ADP + ITP (R00722, EC 2.7.4.6). Catalysed by nucleoside-diphosphate kinase: ndk.
  dAMP <=> dADP. ATP + dAMP <=> ADP + dADP (R01547, EC 2.7.4.3). Catalysed by adenylate kinase: adk.
  dAMP => Deoxyadenosine. dAMP + H2O <=> Deoxyadenosine + Orthophosphate (R02088, EC 3.1.3.5, 3.1.3.89). Catalysed by 5'/3'-nucleotidase: surE; 5'-nucleotidase: MSC49_10330, MSC49_40170.
  Deoxyadenosine <=> Adenine. Deoxyadenosine + Orthophosphate <=> Adenine + 2-Deoxy-D-ribose 1-phosphate (R02557, EC 2.4.2.1). Catalysed by purine-nucleoside phosphorylase: deoD.

The pathway described above: Nucleotide metabolism - Methylosinus sp. C49
KEGG pathway mecq01232
Class: Pathway map

Modules complete in this genome
  Adenine ribonucleotide biosynthesis, IMP => ADP,ATP (M00049)
  Guanine ribonucleotide biosynthesis, IMP => GDP,GTP (M00050)
  Pyrimidine ribonucleotide biosynthesis, UMP => UDP/UTP,CDP/CTP (M00052)
